W292_S349.asm1 (Gibbons-Lab/2023_cdiff_venturelli): Fatty acid activation
Organism: an organism or community that the file does not name
3 reactions and 1 gene.
The model file names no subsystems; reactions are grouped by the subsystem or pathway that their identifiers have in BiGG, VMH, KEGG or MetaCyc, so a group may be only a fragment of its pathway.

reaction | equation | compartment | EC | gene rule | PMID
FACOAL160: Fatty acid  CoA ligase  hexadecanoate | ATP + Coenzyme A + Hexadecanoate (n-C16:0) -> AMP + Palmitoyl-CoA (n-C16:0CoA) + Diphosphate | cytosol | 6.2.1.3 | W292_S349_k141_95_58 | -
FACOAL161: Fatty acid  CoA ligase  hexadecenoate | ATP + Coenzyme A + Hexadecenoate (n-C16:1) -> AMP + Hexadecenoyl-CoA (n-C16:1CoA) + Diphosphate | cytosol | - | W292_S349_k141_95_58 | -
FACOAL181: Fatty acid  CoA ligase  octadecenoate | ATP + Coenzyme A + Octadecenoate (n-C18:1) -> AMP + Octadecenoyl-CoA (n-C18:1CoA) + Diphosphate | cytosol | - | W292_S349_k141_95_58 | -